AGORA2 Staphylococcus aureus M0340: Glycerophospholipid metabolism
Organism: Staphylococcus aureus M0340
161 reactions and 23 genes.

1. 14-methyl-hexa-decanoyl-ACP[acyl-carrier-protein] transferase, EC 2.3.1.180
   14-methyl-hexa-decanoyl-ACP + CoA <=> acyl carrier protein + fa12coa,Anteiso-C17:0 CoA Anteisoheptadecanoyl-CoA  (cytosol)
   Genes: SYQ_RS13330

2. 2-methylbutanoyl-CoA[acyl-carrier-protein] transferase, EC 2.3.1.180
   2-methylbutanoyl-CoA(4-) + acyl carrier protein <=> 2-methylbutanoyl-ACP,2-methylbutyryl-ACP + CoA  (cytosol)
   Genes: SYQ_RS13330

3. 12-methyl-tetra-decanoyl-ACP[acyl-carrier-protein] transferase, EC 2.3.1.180
   12-methyl-tetra-decanoyl-ACP + CoA <=> acyl carrier protein + fa4coa,Anteiso-C15:0 CoA Anteisopentadecanoyl-CoA  (cytosol)
   Genes: SYQ_RS13330

4. 2-methylpropionyl-CoA[acyl-carrier-protein] transferase, EC 2.3.1.180
   acyl carrier protein + isobutyryl-CoA(4-) <=> 2-methylpropionyl-ACP,isobutyryl-ACP + CoA  (cytosol)
   Genes: SYQ_RS13330

5. 14-methyl-pentadecanoyl-ACP[acyl-carrier-protein] transferase, EC 2.3.1.180
   14-methyl-pentadecanoyl-ACP + CoA <=> acyl carrier protein + fa6coa,Iso-C16:0 CoA Isohexadecanoyl-CoA  (cytosol)
   Genes: SYQ_RS13330

6. 15-methyl-hexa-decanoyl-ACP[acyl-carrier-protein] transferase, EC 2.3.1.180
   15-methyl-hexa-decanoyl-ACP + CoA <=> acyl carrier protein + fa11coa, Iso-C17:0 CoA Isoheptadecanoyl-CoA  (cytosol)
   Genes: SYQ_RS13330

7. 13-methyl-tetra-decanoyl-ACP[acyl-carrier-protein] transferase, EC 2.3.1.180
   13-methyl-tetra-decanoyl-ACP + CoA <=> acyl carrier protein + fa3coa,Iso-C15:0 CoA Isopentadecanoyl-CoA  (cytosol)
   Genes: SYQ_RS13330

8. 12-methyl-tridecanoyl-ACP[acyl-carrier-protein] transferase, EC 2.3.1.180
   12-methyl-tridecanoyl-ACP + CoA <=> acyl carrier protein + fa1coa,Iso-C14:0 CoA Isotetradecanoyl-CoA  (cytosol)
   Genes: SYQ_RS13330

9. 3-methylbutanoyl-CoA[acyl-carrier-protein] transferase, EC 2.3.1.180
   acyl carrier protein + Isovaleryl-CoA <=> 3-methylbutanoyl-ACP,isovaleryl-ACP + CoA  (cytosol)
   Genes: SYQ_RS13330

10. hexadecanoyl-ACP[acyl-carrier-protein] transferase, EC 2.3.1.180
   CoA + Palmitoyl-ACP (n-C16:0ACP) <=> acyl carrier protein + Palmitoyl-CoA (n-C16:0CoA)  (cytosol)
   Genes: SYQ_RS13330

11. stearyl-ACP[acyl-carrier-protein] transferase, EC 2.3.1.180
   CoA + Octadecanoyl-ACP (n-C18:0ACP) <=> acyl carrier protein + Stearoyl-CoA (n-C18:0CoA)  (cytosol)
   Genes: SYQ_RS13330

12. tetradecanoyl-ACP[acyl-carrier-protein] transferase, EC 2.3.1.180
   CoA + Myristoyl-ACP (n-C14:0ACP) <=> acyl carrier protein + Tetradecanoyl-CoA (n-C14:0CoA)  (cytosol)
   Genes: SYQ_RS13330

13. myristoyl-1-acylglycerol-3-phosphate O-acyltransferase, EC 2.3.1.51
   1-tetradecanoyl-sn-glycerol 3-phosphate + Tetradecanoyl-CoA (n-C14:0CoA) => CoA + 1,2-ditetradecanoyl-sn-glycerol 3-phosphate  (cytosol)
   Genes: SYQ_RS16275

14. CDP-diacylglycerol synthetase (n-C14:0), EC 2.7.7.41
   CTP + H+ + 1,2-ditetradecanoyl-sn-glycerol 3-phosphate => CDP-1,2-ditetradecanoylglycerol + Diphosphate  (cytosol)
   Genes: SYQ_RS13515

15. Phosphatidylglycerol synthase (n-C14:0), EC 2.7.8.5
   CDP-1,2-ditetradecanoylglycerol + Glycerol 3-phosphate => CMP + H+ + Phosphatidylglycerophosphate (ditetradecanoyl, n-C14:0)  (cytosol)
   Genes: SYQ_RS13630

16. stearoyl-1-acylglycerol-3-phosphate O-acyltransferase, EC 2.3.1.51
   1-octadecanoyl-sn-glycerol 3-phosphate + Stearoyl-CoA (n-C18:0CoA) => CoA + 1,2-dioctadecanoyl-sn-glycerol 3-phosphate  (cytosol)
   Genes: SYQ_RS16275

17. CDP-diacylglycerol synthetase (n-C18:0), EC 2.7.7.41
   CTP + H+ + 1,2-dioctadecanoyl-sn-glycerol 3-phosphate => CDP-1,2-dioctadecanoylglycerol + Diphosphate  (cytosol)
   Genes: SYQ_RS13515

18. Phosphatidylglycerol synthase (n-C18:0), EC 2.7.8.5
   CDP-1,2-dioctadecanoylglycerol + Glycerol 3-phosphate => CMP + H+ + Phosphatidylglycerophosphate (dioctadecanoyl, n-C18:0)  (cytosol)
   Genes: SYQ_RS13630

19. phosphatidylglycerol phosphate phosphatase (n-C18:0), EC 3.1.3.27
   H2O + Phosphatidylglycerophosphate (dioctadecanoyl, n-C18:0) => Phosphatidylglycerol (dioctadecanoyl, n-C18:0) + phosphate  (cytosol)

20. stearoyl-cardiolipin synthase, EC 2.7.8.-
   2 Phosphatidylglycerol (dioctadecanoyl, n-C18:0) <=> cardiolipin (tetraoctadecanoyl, n-C18:0) + Glycerol  (cytosol)
   Genes: SYQ_RS13830 or SYQ_RS03470

21. myristoyl-cardiolipin synthase, EC 2.7.8.-
   2 Phosphatidylglycerol (ditetradecanoyl, n-C14:0) <=> cardiolipin (tetratetradecanoyl, n-C14:0) + Glycerol  (cytosol)
   Genes: SYQ_RS03470 or SYQ_RS13830

22. palmitoyl-cardiolipin synthase, EC 2.7.8.-
   2 Phosphatidylglycerol (dihexadecanoyl, n-C16:0) <=> cardiolipin (tetrahexadecanoyl, n-C16:0) + Glycerol  (cytosol)
   Genes: SYQ_RS03470 or SYQ_RS13830

23. anteisopentadecanoyl-cardiolipin synthase, EC 2.7.8.-
   2 Phosphatidylglycerol (12-methyl-tetradecanoyl, anteiso-C15) <=> cardiolipin (12-methyl-tetradecanoyl, anteiso-C15) + Glycerol  (cytosol)
   Genes: SYQ_RS03470 or SYQ_RS13830

24. anteisoheptadecanoyl-cardiolipin synthase, EC 2.7.8.-
   2 Phosphatidylglycerol (14-methyl-hexadecanoyl, anteiso-C17) <=> cardiolipin (14-methyl-hexadecanoyl, anteiso-C17) + Glycerol  (cytosol)
   Genes: SYQ_RS13830 or SYQ_RS03470

25. isotetradecanoyl-cardiolipin synthase, EC 2.7.8.-
   2 Phosphatidylglycerol (12-methyltridecanoyl, iso-C14) <=> cardiolipin (12-methyl-tridecanoyl, iso-C14) + Glycerol  (cytosol)
   Genes: SYQ_RS13830 or SYQ_RS03470

26. isopentadecanoyl-cardiolipin synthase, EC 2.7.8.-
   2 Phosphatidylglycerol (13-methyltetradecanoyl, iso-C15) <=> cardiolipin (13-methyl-tetradecanoyl, iso-C15) + Glycerol  (cytosol)
   Genes: SYQ_RS13830 or SYQ_RS03470

27. isohexadecanoyl-cardiolipin synthase, EC 2.7.8.-
   2 Phosphatidylglycerol (14-methylpentadecanoyl, iso-C16) <=> cardiolipin (14-methyl-pentadecanoyl, iso-C16) + Glycerol  (cytosol)
   Genes: SYQ_RS13830 or SYQ_RS03470

28. isoheptadecanoyl-cardiolipin synthase, EC 2.7.8.-
   2 Phosphatidylglycerol (15-methyl-hexadecanoyl, iso-C17) <=> cardiolipin (15-methyl-hexadecanoyl, iso-C17) + Glycerol  (cytosol)
   Genes: SYQ_RS13830 or SYQ_RS03470

29. Glycerol Kinase, EC 2.7.1.30
   ATP + Glycerol => ADP + Glycerol 3-phosphate + H+  (cytosol)
   Genes: SYQ_RS13710

30. glycerol-3-phosphate acyltransferase (C12:0), EC 2.3.1.15
   Dodecanoyl-ACP (n-C12:0ACP) + Glycerol 3-phosphate => 1-acyl-sn-glycerol 3-phosphate(2-) + acyl carrier protein  (cytosol)
   Genes: SYQ_RS14015 and SYQ_RS13325

31. 1-tetradecanoyl-sn-glycerol 3-phosphate O-acyltransferase (n-C12:0), EC 2.3.1.51
   1-acyl-sn-glycerol 3-phosphate(2-) + Dodecanoyl-ACP (n-C12:0ACP) => acyl carrier protein + 1,2-didodecanoyl-sn-glycerol 3-phosphate  (cytosol)
   Genes: SYQ_RS16275

32. CDP-diacylglycerol synthetase (n-C12:0), EC 2.7.7.41
   CTP + H+ + 1,2-didodecanoyl-sn-glycerol 3-phosphate => CDP-1,2-didodecanoylglycerol + Diphosphate  (cytosol)
   Genes: SYQ_RS13515

33. Phosphatidylglycerol synthase (n-C12:0), EC 2.7.8.5
   CDP-1,2-didodecanoylglycerol + Glycerol 3-phosphate => CMP + H+ + Phosphatidylglycerophosphate (didodecanoyl, n-C12:0)  (cytosol)
   Genes: SYQ_RS13630

34. Lysophospholipase L1 (2-acylglycerophosphotidate, n-C12:0), EC 3.1.1.5
   1-acyl-sn-glycerol 3-phosphate(2-) + H2O => laurate + Glycerol 3-phosphate + H+  (cytosol)
   Genes: SYQ_RS16485 or SYQ_RS13720

35. glycerol-3-phosphate acyltransferase (C14:0), EC 2.3.1.15
   Glycerol 3-phosphate + Myristoyl-ACP (n-C14:0ACP) => 1-tetradecanoyl-sn-glycerol 3-phosphate + acyl carrier protein  (cytosol)
   Genes: SYQ_RS14015 and SYQ_RS13325

36. 1-tetradecanoyl-sn-glycerol 3-phosphate O-acyltransferase (n-C14:0), EC 2.3.1.51
   1-tetradecanoyl-sn-glycerol 3-phosphate + Myristoyl-ACP (n-C14:0ACP) => acyl carrier protein + 1,2-ditetradecanoyl-sn-glycerol 3-phosphate  (cytosol)
   Genes: SYQ_RS16275

37. Lysophospholipase L1 (2-acylglycerophosphotidate, n-C14:0), EC 3.1.1.5
   1-tetradecanoyl-sn-glycerol 3-phosphate + H2O => Glycerol 3-phosphate + H+ + tetradecanoate (n-C14:0)  (cytosol)
   Genes: SYQ_RS13720 or SYQ_RS16485

38. glycerol-3-phosphate acyltransferase (C14:1), EC 2.3.1.15
   Glycerol 3-phosphate + cis-tetradec-7-enoyl-[acyl-carrier protein] (n-C14:1) => 1-tetradec-7-enoyl-sn-glycerol 3-phosphate + acyl carrier protein  (cytosol)
   Genes: SYQ_RS14015 and SYQ_RS13325

39. 1-tetradec-7-enoyl-sn-glycerol 3-phosphate O-acyltransferase (n-C14:1), EC 2.3.1.51
   1-tetradec-7-enoyl-sn-glycerol 3-phosphate + cis-tetradec-7-enoyl-[acyl-carrier protein] (n-C14:1) => acyl carrier protein + 1,2-ditetradec-7-enoyl-sn-glycerol 3-phosphate  (cytosol)
   Genes: SYQ_RS16275

40. CDP-diacylglycerol synthetase (n-C14:1), EC 2.7.7.41
   CTP + H+ + 1,2-ditetradec-7-enoyl-sn-glycerol 3-phosphate => CDP-1,2-ditetradec-7-enoylglycerol + Diphosphate  (cytosol)
   Genes: SYQ_RS13515

41. Phosphatidylglycerol synthase (n-C14:1), EC 2.7.8.5
   CDP-1,2-ditetradec-7-enoylglycerol + Glycerol 3-phosphate => CMP + H+ + Phosphatidylglycerophosphate (ditetradec-7-enoyl, n-C14:1)  (cytosol)
   Genes: SYQ_RS13630

42. Lysophospholipase L1 (2-acylglycerophosphotidate, n-C14:1), EC 3.1.1.5
   1-tetradec-7-enoyl-sn-glycerol 3-phosphate + H2O => Glycerol 3-phosphate + H+ + tetradecenoate (n-C14:1)  (cytosol)
   Genes: SYQ_RS13720 or SYQ_RS16485

43. glycerol-3-phosphate acyltransferase (C16:0), EC 2.3.1.15
   Glycerol 3-phosphate + Palmitoyl-ACP (n-C16:0ACP) => 1-hexadecanoyl-sn-glycerol 3-phosphate + acyl carrier protein  (cytosol)
   Genes: SYQ_RS14015 and SYQ_RS13325

44. palmitoyl-1-acylglycerol-3-phosphate O-acyltransferase, EC 2.3.1.51
   1-hexadecanoyl-sn-glycerol 3-phosphate + Palmitoyl-CoA (n-C16:0CoA) => CoA + 1,2-dihexadecanoyl-sn-glycerol 3-phosphate  (cytosol)
   Genes: SYQ_RS16275

45. CDP-diacylglycerol synthetase (n-C16:0), EC 2.7.7.41
   CTP + H+ + 1,2-dihexadecanoyl-sn-glycerol 3-phosphate => CDP-1,2-dihexadecanoylglycerol + Diphosphate  (cytosol)
   Genes: SYQ_RS13515

46. Phosphatidylglycerol synthase (n-C16:0), EC 2.7.8.5
   CDP-1,2-dihexadecanoylglycerol + Glycerol 3-phosphate => CMP + H+ + Phosphatidylglycerophosphate (dihexadecanoyl, n-C16:0)  (cytosol)
   Genes: SYQ_RS13630

47. 1-hexadecanoyl-sn-glycerol 3-phosphate O-acyltransferase (n-C16:0), EC 2.3.1.51
   1-hexadecanoyl-sn-glycerol 3-phosphate + Palmitoyl-ACP (n-C16:0ACP) => acyl carrier protein + 1,2-dihexadecanoyl-sn-glycerol 3-phosphate  (cytosol)
   Genes: SYQ_RS16275

48. Lysophospholipase L1 (2-acylglycerophosphotidate, n-C16:0), EC 3.1.1.5
   1-hexadecanoyl-sn-glycerol 3-phosphate + H2O => Glycerol 3-phosphate + H+ + Hexadecanoate (n-C16:0)  (cytosol)
   Genes: SYQ_RS13720 or SYQ_RS16485

49. glycerol-3-phosphate acyltransferase (C16:1), EC 2.3.1.15
   Glycerol 3-phosphate + cis-hexadec-9-enoyl-[acyl-carrier protein] (n-C16:1) => 1-hexadec-9-enoyl-sn-glycerol 3-phosphate + acyl carrier protein  (cytosol)
   Genes: SYQ_RS14015 and SYQ_RS13325

50. 1-hexadec-7-enoyl-sn-glycerol 3-phosphate O-acyltransferase (n-C16:1), EC 2.3.1.51
   1-hexadec-9-enoyl-sn-glycerol 3-phosphate + cis-hexadec-9-enoyl-[acyl-carrier protein] (n-C16:1) => acyl carrier protein + 1,2-dihexadec-9-enoyl-sn-glycerol 3-phosphate  (cytosol)
   Genes: SYQ_RS16275

51. CDP-diacylglycerol synthetase (n-C16:1), EC 2.7.7.41
   CTP + H+ + 1,2-dihexadec-9-enoyl-sn-glycerol 3-phosphate => CDP-1,2-dihexadec-9-enoylglycerol + Diphosphate  (cytosol)
   Genes: SYQ_RS13515

52. Phosphatidylglycerol synthase (n-C16:1), EC 2.7.8.5
   CDP-1,2-dihexadec-9-enoylglycerol + Glycerol 3-phosphate => CMP + H+ + Phosphatidylglycerophosphate (dihexadec-9-enoyl, n-C16:1)  (cytosol)
   Genes: SYQ_RS13630

53. Lysophospholipase L1 (2-acylglycerophosphotidate, n-C16:1), EC 3.1.1.5
   1-hexadec-9-enoyl-sn-glycerol 3-phosphate + H2O => Glycerol 3-phosphate + H+ + Hexadecenoate (n-C16:1)  (cytosol)
   Genes: SYQ_RS16485 or SYQ_RS13720

54. glycerol-3-phosphate acyltransferase (C18:0), EC 2.3.1.15
   Glycerol 3-phosphate + Octadecanoyl-ACP (n-C18:0ACP) => 1-octadecanoyl-sn-glycerol 3-phosphate + acyl carrier protein  (cytosol)
   Genes: SYQ_RS13325 and SYQ_RS14015

55. 1-octadecanoyl-sn-glycerol 3-phosphate O-acyltransferase (n-C18:0), EC 2.3.1.51
   1-octadecanoyl-sn-glycerol 3-phosphate + Octadecanoyl-ACP (n-C18:0ACP) => acyl carrier protein + 1,2-dioctadecanoyl-sn-glycerol 3-phosphate  (cytosol)
   Genes: SYQ_RS16275

56. Phosphatidate phosphatase (n-C18:0), EC 3.1.3.4
   H2O + 1,2-dioctadecanoyl-sn-glycerol 3-phosphate => 1,2-Diacyl-sn-glycerol (dioctadecanoyl, n-C18:0) + phosphate  (cytosol)

57. diacylglycerol kinase (n-C18:0), EC 2.7.1.107
   1,2-Diacyl-sn-glycerol (dioctadecanoyl, n-C18:0) + ATP => ADP + H+ + 1,2-dioctadecanoyl-sn-glycerol 3-phosphate  (cytosol)
   Genes: SYQ_RS15480

58. Lysophospholipase L1 (2-acylglycerophosphotidate, n-C18:0), EC 3.1.1.5
   1-octadecanoyl-sn-glycerol 3-phosphate + H2O => Glycerol 3-phosphate + H+ + octadecanoate (n-C18:0)  (cytosol)
   Genes: SYQ_RS13720 or SYQ_RS16485

59. glycerol-3-phosphate acyltransferase (C18:1), EC 2.3.1.15
   Glycerol 3-phosphate + cis-octadec-11-enoyl-[acyl-carrier protein] (n-C18:1) => 1-octadec-11-enoyl-sn-glycerol 3-phosphate + acyl carrier protein  (cytosol)
   Genes: SYQ_RS13325 and SYQ_RS14015

60. 1-octadec-7-enoyl-sn-glycerol 3-phosphate O-acyltransferase (n-C18:1), EC 2.3.1.51
   1-octadec-11-enoyl-sn-glycerol 3-phosphate + cis-octadec-11-enoyl-[acyl-carrier protein] (n-C18:1) => acyl carrier protein + 1,2-dioctadec-11-enoyl-sn-glycerol 3-phosphate  (cytosol)
   Genes: SYQ_RS16275

61. CDP-diacylglycerol synthetase (n-C18:1), EC 2.7.7.41
   CTP + H+ + 1,2-dioctadec-11-enoyl-sn-glycerol 3-phosphate => CDP-1,2-dioctadec-11-enoylglycerol + Diphosphate  (cytosol)
   Genes: SYQ_RS13515

62. Phosphatidylglycerol synthase (n-C18:1), EC 2.7.8.5
   CDP-1,2-dioctadec-11-enoylglycerol + Glycerol 3-phosphate => CMP + H+ + Phosphatidylglycerophosphate (dioctadec-11-enoyl, n-C18:1)  (cytosol)
   Genes: SYQ_RS13630

63. Lysophospholipase L1 (2-acylglycerophosphotidate, n-C18:1), EC 3.1.1.5
   1-octadec-11-enoyl-sn-glycerol 3-phosphate + H2O => Glycerol 3-phosphate + H+ + octadecenoate (n-C18:1)  (cytosol)
   Genes: SYQ_RS16485 or SYQ_RS13720

64. anteisopentadecanoyl-glycerol-3-phosphate O-acyltransferase, EC 2.3.1.15
   fa4coa,Anteiso-C15:0 CoA Anteisopentadecanoyl-CoA + Glycerol 3-phosphate + H+ => 1-anteisopentadecanoyl-sn-glycerol 3-phosphate (12-methyl-tetradecanoyl, anteiso-C15) + CoA  (cytosol)
   Genes: SYQ_RS14015 and SYQ_RS13325

65. anteisopentadecanoyl-1-acylglycerol-3-phosphate O-acyltransferase, EC 2.3.1.51
   1-anteisopentadecanoyl-sn-glycerol 3-phosphate (12-methyl-tetradecanoyl, anteiso-C15) + fa4coa,Anteiso-C15:0 CoA Anteisopentadecanoyl-CoA => CoA + H+ + 1,2-dianteisopentadecanoyl-sn-glycerol 3-phosphate (12-methyl-tetradecanoyl, anteiso-C15)  (cytosol)
   Genes: SYQ_RS16275

66. anteisopentadecanoyl-phosphatidate cytidylyltransferase, EC 2.7.7.41
   CTP + H+ + 1,2-dianteisopentadecanoyl-sn-glycerol 3-phosphate (12-methyl-tetradecanoyl, anteiso-C15) => CDP-1,2-dianteisopentadecanoylglycerol (12-methyl-tetradecanoyl, anteiso-C15) + Diphosphate  (cytosol)
   Genes: SYQ_RS13515

67. anteisopentadecanoyl-CDPdiacylglycerolsn-glycerol-3-phosphate 3-phosphatidyltransferase, EC 2.7.8.5
   CDP-1,2-dianteisopentadecanoylglycerol (12-methyl-tetradecanoyl, anteiso-C15) + Glycerol 3-phosphate => CMP + H+ + Phosphatidylglycerophosphate (12-methyl-tetradecanoyl, anteiso-C15)  (cytosol)
   Genes: SYQ_RS13630

68. anteisoheptadecanoyl-glycerol-3-phosphate O-acyltransferase, EC 2.3.1.15
   fa12coa,Anteiso-C17:0 CoA Anteisoheptadecanoyl-CoA + Glycerol 3-phosphate => 1-anteisoheptadecanoyl-sn-glycerol 3-phosphate (14-methyl-hexadecanoyl, anteiso-C17) + CoA  (cytosol)
   Genes: SYQ_RS14015 and SYQ_RS13325

69. anteisoheptadecanoyl-1-acylglycerol-3-phosphate O-acyltransferase, EC 2.3.1.51
   1-anteisoheptadecanoyl-sn-glycerol 3-phosphate (14-methyl-hexadecanoyl, anteiso-C17) + fa12coa,Anteiso-C17:0 CoA Anteisoheptadecanoyl-CoA => CoA + 1,2-dianteisoheptadecanoyl-sn-glycerol 3-phosphate (14-methyl-hexadecanoyl, anteiso-C17)  (cytosol)
   Genes: SYQ_RS16275

70. anteisoheptadecanoyl-phosphatidate cytidylyltransferase, EC 2.7.7.41
   CTP + H+ + 1,2-dianteisoheptadecanoyl-sn-glycerol 3-phosphate (14-methyl-hexadecanoyl, anteiso-C17) => CDP-1,2-dianteisoheptadecanoylglycerol (14-methyl-hexadecanoyl, anteiso-C17) + Diphosphate  (cytosol)
   Genes: SYQ_RS13515

71. anteisoheptadecanoyl-CDPdiacylglycerolsn-glycerol-3-phosphate 3-phosphatidyltransferase, EC 2.7.8.5
   CDP-1,2-dianteisoheptadecanoylglycerol (14-methyl-hexadecanoyl, anteiso-C17) + Glycerol 3-phosphate => CMP + H+ + Phosphatidylglycerophosphate (14-methyl-hexadecanoyl, anteiso-C17)  (cytosol)
   Genes: SYQ_RS13630

72. anteisoheptadecanoyl-Phosphatidylglycerophosphate phosphohydrolase, EC 3.1.3.27
   H2O + Phosphatidylglycerophosphate (14-methyl-hexadecanoyl, anteiso-C17) => Phosphatidylglycerol (14-methyl-hexadecanoyl, anteiso-C17) + phosphate  (cytosol)

73. anteisoheptadecanoyl-CDPdiacylglycerol-serine O-phosphatidyltransferase, EC 2.7.8.8
   CDP-1,2-dianteisoheptadecanoylglycerol (14-methyl-hexadecanoyl, anteiso-C17) + L-serine => CMP + H+ + Phosphatidylserine (14-methyl-hexadecanoyl, anteiso-C17)  (cytosol)

74. anteisoheptadecanoyl-phosphatidylserine decarboxylase, EC 4.1.1.65
   H+ + Phosphatidylserine (14-methyl-hexadecanoyl, anteiso-C17) => CO2 + Phosphatidylethanolamine (14-methyl-hexadecanoyl, anteiso-C17)  (cytosol)

75. anteisoheptadecanoyl-phosphatidic acid phosphatase, EC 3.1.3.4
   H2O + 1,2-dianteisoheptadecanoyl-sn-glycerol 3-phosphate (14-methyl-hexadecanoyl, anteiso-C17) => 1,2-Dianteisoheptadecanoyl-sn-glycerol + phosphate  (cytosol)

76. anteisoheptadecanoyl-UDP-glucosyltransferase (monoglucosyl)
   1,2-Dianteisoheptadecanoyl-sn-glycerol + UDPglucose <=> H+ + Monoglucosyl-1,2 dianteisoheptadecanoylglycerol + UDP  (cytosol)
   Genes: SYQ_RS11880

77. anteisoheptadecanoyl-UDP-glucosyltransferase (diglucosyl)
   Monoglucosyl-1,2 dianteisoheptadecanoylglycerol + UDPglucose <=> Diglucosyl-1,2 dianteisoheptadecanoylglycerol + H+ + UDP  (cytosol)
   Genes: SYQ_RS11880

78. anteisoheptadecanoyl-Diacylglycerol kinase, EC 2.7.1.107
   1,2-Dianteisoheptadecanoyl-sn-glycerol + ATP => ADP + H+ + 1,2-dianteisoheptadecanoyl-sn-glycerol 3-phosphate (14-methyl-hexadecanoyl, anteiso-C17)  (cytosol)
   Genes: SYQ_RS15480

79. isotetradecanoyl-glycerol-3-phosphate O-acyltransferase, EC 2.3.1.15
   Glycerol 3-phosphate + H+ + fa1coa,Iso-C14:0 CoA Isotetradecanoyl-CoA => 1-isotetradecanoyl-sn-glycerol 3-phosphate (12-methyl-tridecanoyl, iso-C14) + CoA  (cytosol)
   Genes: SYQ_RS14015 and SYQ_RS13325

80. isotetradecanoyl-1-acylglycerol-3-phosphate O-acyltransferase, EC 2.3.1.51
   1-isotetradecanoyl-sn-glycerol 3-phosphate (12-methyl-tridecanoyl, iso-C14) + fa1coa,Iso-C14:0 CoA Isotetradecanoyl-CoA => CoA + H+ + 1,2-diisotetradecanoyl-sn-glycerol 3-phosphate (12-methyl-tridecanoyl, iso-C14)  (cytosol)
   Genes: SYQ_RS16275

81. isotetradecanoyl-phosphatidate cytidylyltransferase, EC 2.7.7.41
   CTP + H+ + 1,2-diisotetradecanoyl-sn-glycerol 3-phosphate (12-methyl-tridecanoyl, iso-C14) => CDP-1,2-diisotetradecanoylglycerol (12-methyl-tridecanoyl, iso-C14) + Diphosphate  (cytosol)
   Genes: SYQ_RS13515

82. isotetradecanoyl-CDPdiacylglycerolsn-glycerol-3-phosphate 3-phosphatidyltransferase, EC 2.7.8.5
   CDP-1,2-diisotetradecanoylglycerol (12-methyl-tridecanoyl, iso-C14) + Glycerol 3-phosphate => CMP + H+ + Phosphatidylglycerophosphate (12-methyltridecanoyl, iso-C14)  (cytosol)
   Genes: SYQ_RS13630

83. isopentadecanoyl-glycerol-3-phosphate O-acyltransferase, EC 2.3.1.15
   Glycerol 3-phosphate + H+ + fa3coa,Iso-C15:0 CoA Isopentadecanoyl-CoA => 1-isopentadecanoyl-sn-glycerol 3-phosphate (13-methyl-tetradecanoyl, iso-C15) + CoA  (cytosol)
   Genes: SYQ_RS14015 and SYQ_RS13325

84. isopentadecanoyl-1-acylglycerol-3-phosphate O-acyltransferase, EC 2.3.1.51
   1-isopentadecanoyl-sn-glycerol 3-phosphate (13-methyl-tetradecanoyl, iso-C15) + fa3coa,Iso-C15:0 CoA Isopentadecanoyl-CoA => CoA + H+ + 1,2-diisopentadecanoyl-sn-glycerol 3-phosphate (13-methyl-tetradecanoyl, iso-C15)  (cytosol)
   Genes: SYQ_RS16275

85. isopentadecanoyl-phosphatidate cytidylyltransferase, EC 2.7.7.41
   CTP + H+ + 1,2-diisopentadecanoyl-sn-glycerol 3-phosphate (13-methyl-tetradecanoyl, iso-C15) => CDP-1,2-diisopentadecanoylglycerol (13-methyl-tetradecanoyl, iso-C15) + Diphosphate  (cytosol)
   Genes: SYQ_RS13515

86. isopentadecanoyl-CDPdiacylglycerolsn-glycerol-3-phosphate 3-phosphatidyltransferase, EC 2.7.8.5
   CDP-1,2-diisopentadecanoylglycerol (13-methyl-tetradecanoyl, iso-C15) + Glycerol 3-phosphate => CMP + H+ + Phosphatidylglycerophosphate (13-methyltetradecanoyl, iso-C15)  (cytosol)
   Genes: SYQ_RS13630

87. isohexadecanoyl-glycerol-3-phosphate O-acyltransferase, EC 2.3.1.15
   Glycerol 3-phosphate + H+ + fa6coa,Iso-C16:0 CoA Isohexadecanoyl-CoA => 1-isohexadecanoyl-sn-glycerol 3-phosphate (14-methyl-pentadecanoyl, iso-C16) + CoA  (cytosol)
   Genes: SYQ_RS14015 and SYQ_RS13325

88. isohexadecanoyl-1-acylglycerol-3-phosphate O-acyltransferase, EC 2.3.1.51
   1-isohexadecanoyl-sn-glycerol 3-phosphate (14-methyl-pentadecanoyl, iso-C16) + fa6coa,Iso-C16:0 CoA Isohexadecanoyl-CoA => CoA + H+ + 1,2-diisohexadecanoyl-sn-glycerol 3-phosphate (14-methyl-pentadecanoyl, iso-C16)  (cytosol)
   Genes: SYQ_RS16275

89. isohexadecanoyl-phosphatidate cytidylyltransferase, EC 2.7.7.41
   CTP + H+ + 1,2-diisohexadecanoyl-sn-glycerol 3-phosphate (14-methyl-pentadecanoyl, iso-C16) => CDP-1,2-diisohexadecanoylglycerol (14-methyl-pentadecanoyl, iso-C16) + Diphosphate  (cytosol)
   Genes: SYQ_RS13515

90. isohexadecanoyl-CDPdiacylglycerolsn-glycerol-3-phosphate 3-phosphatidyltransferase, EC 2.7.8.5
   CDP-1,2-diisohexadecanoylglycerol (14-methyl-pentadecanoyl, iso-C16) + Glycerol 3-phosphate => CMP + H+ + Phosphatidylglycerophosphate (14-methylpentadecanoyl, iso-C16)  (cytosol)
   Genes: SYQ_RS13630

91. isoheptadecanoyl-glycerol-3-phosphate O-acyltransferase, EC 2.3.1.15
   Glycerol 3-phosphate + fa11coa, Iso-C17:0 CoA Isoheptadecanoyl-CoA => 1-isoheptadecanoyl-sn-glycerol 3-phosphate (15-methyl-hexadecanoyl, iso-C17) + CoA  (cytosol)
   Genes: SYQ_RS13325 and SYQ_RS14015

92. isoheptadecanoyl-1-acylglycerol-3-phosphate O-acyltransferase, EC 2.3.1.51
   1-isoheptadecanoyl-sn-glycerol 3-phosphate (15-methyl-hexadecanoyl, iso-C17) + fa11coa, Iso-C17:0 CoA Isoheptadecanoyl-CoA => CoA + 1,2-diisoheptadecanoyl-sn-glycerol 3-phosphate (15-methyl-hexadecanoyl, iso-C17)  (cytosol)
   Genes: SYQ_RS16275

93. isoheptadecanoyl-phosphatidate cytidylyltransferase, EC 2.7.7.41
   CTP + H+ + 1,2-diisoheptadecanoyl-sn-glycerol 3-phosphate (15-methyl-hexadecanoyl, iso-C17) => CDP-1,2-diisoheptadecanoylglycerol (15-methyl-hexadecanoyl, iso-C17) + Diphosphate  (cytosol)
   Genes: SYQ_RS13515

94. isoheptadecanoyl-CDPdiacylglycerolsn-glycerol-3-phosphate 3-phosphatidyltransferase, EC 2.7.8.5
   CDP-1,2-diisoheptadecanoylglycerol (15-methyl-hexadecanoyl, iso-C17) + Glycerol 3-phosphate => CMP + H+ + Phosphatidylglycerophosphate (15-methyl-hexadecanoyl, iso-C17)  (cytosol)
   Genes: SYQ_RS13630

95. isoheptadecanoyl-Phosphatidylglycerophosphate phosphohydrolase, EC 3.1.3.27
   H2O + Phosphatidylglycerophosphate (15-methyl-hexadecanoyl, iso-C17) => Phosphatidylglycerol (15-methyl-hexadecanoyl, iso-C17) + phosphate  (cytosol)

96. isoheptadecanoyl-CDPdiacylglycerol-serine O-phosphatidyltransferase, EC 2.7.8.8
   CDP-1,2-diisoheptadecanoylglycerol (15-methyl-hexadecanoyl, iso-C17) + L-serine => CMP + H+ + Phosphatidylserine (15-methyl-hexadecanoyl, iso-C17)  (cytosol)

97. isoheptadecanoyl-phosphatidylserine decarboxylase, EC 4.1.1.65
   H+ + Phosphatidylserine (15-methyl-hexadecanoyl, iso-C17) => CO2 + Phosphatidylethanolamine (15-methyl-hexadecanoyl, iso-C17)  (cytosol)

98. isoheptadecanoyl-phosphatidic acid phosphatase, EC 3.1.3.4
   H2O + 1,2-diisoheptadecanoyl-sn-glycerol 3-phosphate (15-methyl-hexadecanoyl, iso-C17) => 1,2-Diisoheptadecanoyl-sn-glycerol + phosphate  (cytosol)

99. isoheptadecanoyl-Diacylglycerol kinase, EC 2.7.1.107
   1,2-Diisoheptadecanoyl-sn-glycerol + ATP => ADP + H+ + 1,2-diisoheptadecanoyl-sn-glycerol 3-phosphate (15-methyl-hexadecanoyl, iso-C17)  (cytosol)
   Genes: SYQ_RS15480

100. glycerol-3-phosphate cytidylyltransferase, EC 2.7.7.39
   CTP + Glycerol 3-phosphate + H+ => CDPglycerol + Diphosphate  (cytosol)
   Genes: SYQ_RS10265

101. Glycerol-3-Phosphate Dehydrogenase (NAD), EC 1.1.1.94
   Glycerol 3-phosphate + NAD+ <=> Dihydroxyacetone phosphate + H+ + NADH  (cytosol)
   Genes: SYQ_RS14660

102. Alkaline Phosphatase, EC 3.1.3.1
   Dihydroxyacetone phosphate + H2O => glycerone + phosphate  (cytosol)
   Genes: SYQ_RS06490

103. glycerol-3-phosphate dehydrogenase (NADP), EC 1.1.1.94
   Glycerol 3-phosphate + NADP+ => Dihydroxyacetone phosphate + H+ + NADPH  (cytosol)
   Genes: SYQ_RS14660

104. glycerol-3-phosphate dehydrogenase (ubiquinone-8), EC 1.1.99.5
   Glycerol 3-phosphate + Ubiquinone-8 => Dihydroxyacetone phosphate + Ubiquinol-8  (cytosol)
   Genes: SYQ_RS13715

105. glycerol-3-phosphate dehydrogenase (menaquinone-8), EC 1.1.99.5
   Glycerol 3-phosphate + Menaquinone 8 => Dihydroxyacetone phosphate + Menaquinol 8  (cytosol)
   Genes: SYQ_RS13715

106. glycerol-3-phosphate dehydrogenase (demethylmenaquinone-8), EC 1.1.99.5
   2-Demethylmenaquinone 8 + Glycerol 3-phosphate => 2-Demethylmenaquinol 8 + Dihydroxyacetone phosphate  (cytosol)
   Genes: SYQ_RS13715

107. glycerol 3 phosphate dehydrogenase FAD irreversible
   FAD + Glycerol 3-phosphate => Dihydroxyacetone phosphate + FADH2  (cytosol)
   Genes: SYQ_RS13715

108. Phosphatidylserine syntase (n-C18:0), EC 2.7.8.8
   CDP-1,2-dioctadecanoylglycerol + L-serine => CMP + H+ + phosphatidylserine (dioctadecanoyl, n-C18:0)  (cytosol)

109. Phosphatidylserine decarboxylase (n-C18:0), EC 4.1.1.65
   H+ + phosphatidylserine (dioctadecanoyl, n-C18:0) => CO2 + phosphatidylethanolamine (dioctadecanoyl, n-C18:0)  (cytosol)

110. anteisopentadecanoyl-UDP-glucosyltransferase (monoglucosyl)
   1,2-Dianteisopentadecanoyl-sn-glycerol + UDPglucose <=> H+ + Monoglucosyl-1,2 dianteisopentadecanoylglycerol + UDP  (cytosol)
   Genes: SYQ_RS11880

111. anteisopentadecanoyl-UDP-glucosyltransferase (diglucosyl)
   Monoglucosyl-1,2 dianteisopentadecanoylglycerol + UDPglucose <=> Diglucosyl-1,2 dianteisopentadecanoylglycerol + H+ + UDP  (cytosol)
   Genes: SYQ_RS11880

112. apolipoprotein N acyl transferase, EC 2.3.1.-
   Acetyl-CoA + H2O + 2,3,4,5-Tetrahydrodipicolinate <=> N Acetyl L 2 amino 6 oxopimelate + CoA  (cytosol)
   Genes: 1157024.3.1655.peg

113. 6-carboxyhexanoate-CoA ligase, EC 6.2.1.14
   ATP + CoA + Pimelate => AMP + Pimeloyl-CoA + Diphosphate  (cytosol)

114. diacylglycerol kinase (n-C12:0), EC 2.7.1.107
   1,2-Diacyl-sn-glycerol (didodecanoyl, n-C12:0) + ATP => ADP + H+ + 1,2-didodecanoyl-sn-glycerol 3-phosphate  (cytosol)
   Genes: SYQ_RS15480

115. diacylglycerol kinase (n-C14:0), EC 2.7.1.107
   1,2-Diacyl-sn-glycerol (ditetradecanoyl, n-C14:0) + ATP => ADP + H+ + 1,2-ditetradecanoyl-sn-glycerol 3-phosphate  (cytosol)
   Genes: SYQ_RS15480

116. diacylglycerol kinase (n-C14:1), EC 2.7.1.107
   1,2-Diacyl-sn-glycerol (ditetradec-7-enoyl, n-C14:1) + ATP => ADP + H+ + 1,2-ditetradec-7-enoyl-sn-glycerol 3-phosphate  (cytosol)
   Genes: SYQ_RS15480

117. diacylglycerol kinase (n-C16:0), EC 2.7.1.107
   1,2-Diacyl-sn-glycerol (dihexadecanoyl, n-C16:0) + ATP => ADP + H+ + 1,2-dihexadecanoyl-sn-glycerol 3-phosphate  (cytosol)
   Genes: SYQ_RS15480

118. diacylglycerol kinase (n-C16:1), EC 2.7.1.107
   1,2-Diacyl-sn-glycerol (dihexadec-9-enoyl, n-C16:1) + ATP => ADP + H+ + 1,2-dihexadec-9-enoyl-sn-glycerol 3-phosphate  (cytosol)
   Genes: SYQ_RS15480

119. diacylglycerol kinase (n-C18:1), EC 2.7.1.107
   1,2-Diacyl-sn-glycerol (dioctadec-11-enoyl, n-C18:1) + ATP => ADP + H+ + 1,2-dioctadec-11-enoyl-sn-glycerol 3-phosphate  (cytosol)
   Genes: SYQ_RS15480

120. Glycerophosphodiester Phosphodiesterase (Glycerophosphocholine), EC 3.1.4.2, 3.1.4.46
   sn-Glycero-3-phosphocholine + H2O => Choline + Glycerol 3-phosphate + H+  (cytosol)
   Genes: (SYQ_RS12455 or SYQ_RS07095) or (SYQ_RS16240 or SYQ_RS11600 or SYQ_RS07960)

121. anteisopentadecanoyl-Diacylglycerol kinase, EC 2.7.1.107
   1,2-Dianteisopentadecanoyl-sn-glycerol + ATP => ADP + H+ + 1,2-dianteisopentadecanoyl-sn-glycerol 3-phosphate (12-methyl-tetradecanoyl, anteiso-C15)  (cytosol)
   Genes: SYQ_RS15480

122. isohexadecanoyl-Diacylglycerol kinase, EC 2.7.1.107
   1,2-Diisohexadecanoyl-sn-glycerol + ATP => ADP + H+ + 1,2-diisohexadecanoyl-sn-glycerol 3-phosphate (14-methyl-pentadecanoyl, iso-C16)  (cytosol)
   Genes: SYQ_RS15480

123. isopentadecanoyl-Diacylglycerol kinase, EC 2.7.1.107
   1,2-Diisopentadecanoyl-sn-glycerol + ATP => ADP + H+ + 1,2-diisopentadecanoyl-sn-glycerol 3-phosphate (13-methyl-tetradecanoyl, iso-C15)  (cytosol)
   Genes: SYQ_RS15480

124. isotetradecanoyl-Diacylglycerol kinase, EC 2.7.1.107
   1,2-Diisotetradecanoyl-sn-glycerol + ATP => ADP + H+ + 1,2-diisotetradecanoyl-sn-glycerol 3-phosphate (12-methyl-tridecanoyl, iso-C14)  (cytosol)
   Genes: SYQ_RS15480

125. Lysophospholipase L1 (2-acylglycerophosphoethanolamine, n-C12:0), EC 3.1.1.5
   1-Acyl-sn-glycero-3-phosphoethanolamine (n-C12:0) + H2O => laurate + sn-Glycero-3-phosphoethanolamine + H+  (cytosol)
   Genes: SYQ_RS16485 or SYQ_RS13720

126. Glycerophosphodiester phosphodiesterase (Glycerophosphoethanolamine), EC 3.1.4.46
   sn-Glycero-3-phosphoethanolamine + H2O => Ethanolamine + Glycerol 3-phosphate + H+  (cytosol)
   Genes: (SYQ_RS07095 or SYQ_RS12455) or (SYQ_RS11600 or SYQ_RS07960 or SYQ_RS16240)

127. Lysophospholipase L1 (2-acylglycerophosphoethanolamine, n-C14:0), EC 3.1.1.5
   1-Acyl-sn-glycero-3-phosphoethanolamine (n-C14:0) + H2O => sn-Glycero-3-phosphoethanolamine + H+ + tetradecanoate (n-C14:0)  (cytosol)
   Genes: SYQ_RS16485 or SYQ_RS13720

128. Lysophospholipase L1 (2-acylglycerophosphoethanolamine, n-C14:1), EC 3.1.1.5
   1-Acyl-sn-glycero-3-phosphoethanolamine (n-C14:1) + H2O => sn-Glycero-3-phosphoethanolamine + H+ + tetradecenoate (n-C14:1)  (cytosol)
   Genes: SYQ_RS16485 or SYQ_RS13720

129. Lysophospholipase L1 (2-acylglycerophosphoethanolamine, n-C16:0), EC 3.1.1.5
   1-Acyl-sn-glycero-3-phosphoethanolamine (n-C16:0) + H2O => sn-Glycero-3-phosphoethanolamine + H+ + Hexadecanoate (n-C16:0)  (cytosol)
   Genes: SYQ_RS13720 or SYQ_RS16485

130. Lysophospholipase L1 (2-acylglycerophosphoethanolamine, n-C16:1), EC 3.1.1.5
   1-Acyl-sn-glycero-3-phosphoethanolamine (n-C16:1) + H2O => sn-Glycero-3-phosphoethanolamine + H+ + Hexadecenoate (n-C16:1)  (cytosol)
   Genes: SYQ_RS13720 or SYQ_RS16485

131. Lysophospholipase L1 (2-acylglycerophosphoethanolamine, n-C18:0), EC 3.1.1.5
   1-Acyl-sn-glycero-3-phosphoethanolamine (n-C18:0) + H2O => sn-Glycero-3-phosphoethanolamine + H+ + octadecanoate (n-C18:0)  (cytosol)
   Genes: SYQ_RS16485 or SYQ_RS13720

132. Lysophospholipase L1 (2-acylglycerophosphoethanolamine, n-C18:1), EC 3.1.1.5
   1-Acyl-sn-glycero-3-phosphoethanolamine (n-C18:1) + H2O => sn-Glycero-3-phosphoethanolamine + H+ + octadecenoate (n-C18:1)  (cytosol)
   Genes: SYQ_RS13720 or SYQ_RS16485

133. Lysophospholipase L1 (2-acylglycerophosphoglycerol, n-C12:0), EC 3.1.1.5
   1-Acyl-sn-glycero-3-phosphoglycerol (n-C12:0) + H2O => laurate + Glycerophosphoglycerol + H+  (cytosol)
   Genes: SYQ_RS13720 or SYQ_RS16485

134. Glycerophosphodiester phosphodiesterase (Glycerophosphoglycerol), EC 3.1.4.46
   Glycerophosphoglycerol + H2O => Glycerol 3-phosphate + Glycerol + H+  (cytosol)
   Genes: (SYQ_RS07095 or SYQ_RS12455) or (SYQ_RS16240 or SYQ_RS11600 or SYQ_RS07960)

135. Lysophospholipase L1 (2-acylglycerophosphoglycerol, n-C14:0), EC 3.1.1.5
   1-Acyl-sn-glycero-3-phosphoglycerol (n-C14:0) + H2O => Glycerophosphoglycerol + H+ + tetradecanoate (n-C14:0)  (cytosol)
   Genes: SYQ_RS16485 or SYQ_RS13720

136. Lysophospholipase L1 (2-acylglycerophosphoglycerol, n-C14:1), EC 3.1.1.5
   1-Acyl-sn-glycero-3-phosphoglycerol (n-C14:1) + H2O => Glycerophosphoglycerol + H+ + tetradecenoate (n-C14:1)  (cytosol)
   Genes: SYQ_RS16485 or SYQ_RS13720

137. Lysophospholipase L1 (2-acylglycerophosphoglycerol, n-C16:0), EC 3.1.1.5
   1-Acyl-sn-glycero-3-phosphoglycerol (n-C16:0) + H2O => Glycerophosphoglycerol + H+ + Hexadecanoate (n-C16:0)  (cytosol)
   Genes: SYQ_RS16485 or SYQ_RS13720

138. Lysophospholipase L1 (2-acylglycerophosphoglycerol, n-C16:1), EC 3.1.1.5
   1-Acyl-sn-glycero-3-phosphoglycerol (n-C16:1) + H2O => Glycerophosphoglycerol + H+ + Hexadecenoate (n-C16:1)  (cytosol)
   Genes: SYQ_RS13720 or SYQ_RS16485

139. Lysophospholipase L1 (2-acylglycerophosphoglycerol, n-C18:0), EC 3.1.1.5
   1-Acyl-sn-glycero-3-phosphoglycerol (n-C18:0) + H2O => Glycerophosphoglycerol + H+ + octadecanoate (n-C18:0)  (cytosol)
   Genes: SYQ_RS16485 or SYQ_RS13720

140. Lysophospholipase L1 (2-acylglycerophosphoglycerol, n-C18:1), EC 3.1.1.5
   1-Acyl-sn-glycero-3-phosphoglycerol (n-C18:1) + H2O => Glycerophosphoglycerol + H+ + octadecenoate (n-C18:1)  (cytosol)
   Genes: SYQ_RS13720 or SYQ_RS16485

141. Lysophospholipase L2 (2-acylglycerophosphotidate, n-C12:0), EC 3.1.1.5
   2-dodecanoyl-sn-glycerol 3-phosphate + H2O => laurate + Glycerol 3-phosphate + 2 H+  (cytosol)
   Genes: SYQ_RS16485 or SYQ_RS13720

142. Lysophospholipase L2 (2-acylglycerophosphotidate, n-C14:0), EC 3.1.1.5
   2-tetradecanoyl-sn-glycerol 3-phosphate + H2O => Glycerol 3-phosphate + 2 H+ + tetradecanoate (n-C14:0)  (cytosol)
   Genes: SYQ_RS13720 or SYQ_RS16485

143. Lysophospholipase L2 (2-acylglycerophosphotidate, n-C14:1), EC 3.1.1.5
   2-tetradec-7-enoyl-sn-glycerol 3-phosphate + H2O => Glycerol 3-phosphate + 2 H+ + tetradecenoate (n-C14:1)  (cytosol)
   Genes: SYQ_RS13720 or SYQ_RS16485

144. Lysophospholipase L2 (2-acylglycerophosphotidate, n-C16:0), EC 3.1.1.5
   2-hexadecanoyl-sn-glycerol 3-phosphate + H2O => Glycerol 3-phosphate + 2 H+ + Hexadecanoate (n-C16:0)  (cytosol)
   Genes: SYQ_RS13720 or SYQ_RS16485

145. Lysophospholipase L2 (2-acylglycerophosphotidate, n-C16:1), EC 3.1.1.5
   2-hexadec-9-enoyl-sn-glycerol 3-phosphate + H2O => Glycerol 3-phosphate + 2 H+ + Hexadecenoate (n-C16:1)  (cytosol)
   Genes: SYQ_RS16485 or SYQ_RS13720

146. Lysophospholipase L2 (2-acylglycerophosphotidate, n-C18:0), EC 3.1.1.5
   2-octadecanoyl-sn-glycerol 3-phosphate + H2O => Glycerol 3-phosphate + 2 H+ + octadecanoate (n-C18:0)  (cytosol)
   Genes: SYQ_RS16485 or SYQ_RS13720

147. Lysophospholipase L2 (2-acylglycerophosphotidate, n-C18:1), EC 3.1.1.5
   2-octadec-11-enoyl-sn-glycerol 3-phosphate + H2O => Glycerol 3-phosphate + 2 H+ + octadecenoate (n-C18:1)  (cytosol)
   Genes: SYQ_RS13720 or SYQ_RS16485

148. Lysophospholipase L2 (2-acylglycerophosphoethanolamine, n-C12:0), EC 3.1.1.5
   2-Acyl-sn-glycero-3-phosphoethanolamine (n-C12:0) + H2O => laurate + sn-Glycero-3-phosphoethanolamine + H+  (cytosol)
   Genes: SYQ_RS13720 or SYQ_RS16485

149. Lysophospholipase L2 (2-acylglycerophosphoethanolamine, n-C14:0), EC 3.1.1.5
   2-Acyl-sn-glycero-3-phosphoethanolamine (n-C14:0) + H2O => sn-Glycero-3-phosphoethanolamine + H+ + tetradecanoate (n-C14:0)  (cytosol)
   Genes: SYQ_RS16485 or SYQ_RS13720

150. Lysophospholipase L2 (2-acylglycerophosphoethanolamine, n-C14:1), EC 3.1.1.5
   2-Acyl-sn-glycero-3-phosphoethanolamine (n-C14:1) + H2O => sn-Glycero-3-phosphoethanolamine + H+ + tetradecenoate (n-C14:1)  (cytosol)
   Genes: SYQ_RS13720 or SYQ_RS16485

151. Lysophospholipase L2 (2-acylglycerophosphoethanolamine, n-C16:0), EC 3.1.1.5
   2-Acyl-sn-glycero-3-phosphoethanolamine (n-C16:0) + H2O => sn-Glycero-3-phosphoethanolamine + H+ + Hexadecanoate (n-C16:0)  (cytosol)
   Genes: SYQ_RS13720 or SYQ_RS16485

152. Lysophospholipase L2 (2-acylglycerophosphoethanolamine, n-C16:1), EC 3.1.1.5
   2-Acyl-sn-glycero-3-phosphoethanolamine (n-C16:1) + H2O => sn-Glycero-3-phosphoethanolamine + H+ + Hexadecenoate (n-C16:1)  (cytosol)
   Genes: SYQ_RS16485 or SYQ_RS13720

153. Lysophospholipase L2 (2-acylglycerophosphoethanolamine, n-C18:0), EC 3.1.1.5
   2-Acyl-sn-glycero-3-phosphoethanolamine (n-C18:0) + H2O => sn-Glycero-3-phosphoethanolamine + H+ + octadecanoate (n-C18:0)  (cytosol)
   Genes: SYQ_RS13720 or SYQ_RS16485

154. Lysophospholipase L2 (2-acylglycerophosphoethanolamine, n-C18:1), EC 3.1.1.5
   2-Acyl-sn-glycero-3-phosphoethanolamine (n-C18:1) + H2O => sn-Glycero-3-phosphoethanolamine + H+ + octadecenoate (n-C18:1)  (cytosol)
   Genes: SYQ_RS13720 or SYQ_RS16485

155. Lysophospholipase L2 (2-acylglycerophosphoglycerol, n-C12:0), EC 3.1.1.5
   2-Acyl-sn-glycero-3-phosphoglycerol (n-C12:0) + H2O => laurate + Glycerophosphoglycerol + H+  (cytosol)
   Genes: SYQ_RS16485 or SYQ_RS13720

156. Lysophospholipase L2 (2-acylglycerophosphoglycerol, n-C14:0), EC 3.1.1.5
   2-Acyl-sn-glycero-3-phosphoglycerol (n-C14:0) + H2O => Glycerophosphoglycerol + H+ + tetradecanoate (n-C14:0)  (cytosol)
   Genes: SYQ_RS16485 or SYQ_RS13720

157. Lysophospholipase L2 (2-acylglycerophosphoglycerol, n-C14:1), EC 3.1.1.5
   2-Acyl-sn-glycero-3-phosphoglycerol (n-C14:1) + H2O => Glycerophosphoglycerol + H+ + tetradecenoate (n-C14:1)  (cytosol)
   Genes: SYQ_RS16485 or SYQ_RS13720

158. Lysophospholipase L2 (2-acylglycerophosphoglycerol, n-C16:0), EC 3.1.1.5
   2-Acyl-sn-glycero-3-phosphoglycerol (n-C16:0) + H2O => Glycerophosphoglycerol + H+ + Hexadecanoate (n-C16:0)  (cytosol)
   Genes: SYQ_RS16485 or SYQ_RS13720

159. Lysophospholipase L2 (2-acylglycerophosphoglycerol, n-C16:1), EC 3.1.1.5
   2-Acyl-sn-glycero-3-phosphoglycerol (n-C16:1) + H2O => Glycerophosphoglycerol + H+ + Hexadecenoate (n-C16:1)  (cytosol)
   Genes: SYQ_RS13720 or SYQ_RS16485

160. Lysophospholipase L2 (2-acylglycerophosphoglycerol, n-C18:0), EC 3.1.1.5
   2-Acyl-sn-glycero-3-phosphoglycerol (n-C18:0) + H2O => Glycerophosphoglycerol + H+ + octadecanoate (n-C18:0)  (cytosol)
   Genes: SYQ_RS16485 or SYQ_RS13720

161. Lysophospholipase L2 (2-acylglycerophosphoglycerol, n-C18:1), EC 3.1.1.5
   2-Acyl-sn-glycero-3-phosphoglycerol (n-C18:1) + H2O => Glycerophosphoglycerol + H+ + octadecenoate (n-C18:1)  (cytosol)
   Genes: SYQ_RS13720 or SYQ_RS16485